One subsystem of GCF_001423055 (apachecolab/GEM-Generation-Pipeline), a genome-scale metabolic model of an organism or community that the file does not name: 29 reactions and 3 genes.
The model file names no subsystems; reactions are grouped by the subsystem or pathway that their identifiers have in BiGG, VMH, KEGG or MetaCyc, so a group may be only a fragment of its pathway.

1. MNXR19104
   Chsterol c + Nicotinamide adenine dinucleotide -> Cholest-4-en-3-one + H+ + Nicotinamide adenine dinucleotide - reduced  (cytosol)
   Genes: WP_055790350.1

2. MNXR19061
   Cholest-4-en-3-one + Nicotinamide adenine dinucleotide - reduced + O2 -> H+ + H2O + 26-Hydroxycholest-4-en-3-one + Nicotinamide adenine dinucleotide  (cytosol)

3. CYP2
   26-Hydroxycholest-4-en-3-one + Nicotinamide adenine dinucleotide -> H+ + Nicotinamide adenine dinucleotide - reduced + 26-Oxocholest-4-en-3-one  (cytosol)

4. CYP3
   H+ + Nicotinamide adenine dinucleotide - reduced + O2 + 26-Oxocholest-4-en-3-one -> 26-Carboxycholest-4-en-3-one + H2O + Nicotinamide adenine dinucleotide  (cytosol)

5. MNXR86378
   ATP + 26-Carboxycholest-4-en-3-one + Coenzyme A + 3 H+ -> ADP + CoA-cholest-4-en-3-one C8 side chain + Phosphate  (cytosol)

6. MNXR87732
   CoA-cholest-4-en-3-one C8 side chain + Flavin adenine dinucleotide oxidized -> CoA-24-ene-cholest-4-en-3-one C8 side chain + Flavin adenine dinucleotide reduced  (cytosol)

7. ECHA191
   CoA-24-ene-cholest-4-en-3-one C8 side chain + H2O <-> CoA-24-hydroxy-cholest-4-en-3-one C8 side chain  (cytosol)

8. FADB2
   CoA-24-hydroxy-cholest-4-en-3-one C8 side chain + Nicotinamide adenine dinucleotide -> H+ + Nicotinamide adenine dinucleotide - reduced + CoA-24-one-cholest-4-en-3-one C8 side chain  (cytosol)

9. MNXR76950
   Coenzyme A + CoA-24-one-cholest-4-en-3-one C8 side chain -> CoA-cholest-4-en-3-one C5 side chain + Propanoyl-CoA  (cytosol)

10. MNXR87732
   CoA-cholest-4-en-3-one C5 side chain + Flavin adenine dinucleotide oxidized -> CoA-22-ene-cholest-4-en-3-one C5 side chain + Flavin adenine dinucleotide reduced  (cytosol)

11. ECHA192
   CoA-22-ene-cholest-4-en-3-one C5 side chain + H2O <-> CoA-22-hydroxy-cholest-4-en-3-one C5 side chain  (cytosol)

12. FADB3
   CoA-22-hydroxy-cholest-4-en-3-one C5 side chain + Nicotinamide adenine dinucleotide -> H+ + Nicotinamide adenine dinucleotide - reduced + CoA-22-one-cholest-4-en-3-one C5 side chain  (cytosol)

13. MNXR22325
   Coenzyme A + CoA-22-one-cholest-4-en-3-one C5 side chain -> Acetyl-CoA + CoA-cholest-4-en-3-one C3 side chain  (cytosol)

14. MNXR87738
   CoA-cholest-4-en-3-one C3 side chain + Flavin adenine dinucleotide oxidized + H+ -> CoA-20-ene-cholest-4-en-3-one C5 side chain + Flavin adenine dinucleotide reduced  (cytosol)

15. ECHA193
   CoA-20-ene-cholest-4-en-3-one C5 side chain + H2O <-> CoA-20-hydroxy-cholest-4-en-3-one C5 side chain  (cytosol)

16. MNXR76960
   CoA-20-hydroxy-cholest-4-en-3-one C5 side chain -> Androst-4-ene-3,17-dione + 4 H+ + Propanoyl-CoA  (cytosol)

17. MNXR85993
   Androst-4-ene-3,17-dione + Nicotinamide adenine dinucleotide -> Androsta-1,4-diene-3,17-dione + H+ + Nicotinamide adenine dinucleotide - reduced  (cytosol)

18. R09860
   Androsta-1,4-diene-3,17-dione + H+ + Nicotinamide adenine dinucleotide - reduced + O2 -> 9alpha-Hydroxyandrosta-1,4-diene-3,17-dione + H2O + Nicotinamide adenine dinucleotide  (cytosol)

19. MNXR19078
   9alpha-Hydroxyandrosta-1,4-diene-3,17-dione -> Secophenol  (cytosol)

20. MNXR75761
   Secophenol + Reduced FMN + O2 -> 3,4-Dihydroxy-9,10-secoandrosta-1,3,5(10)-triene-9,17-dione + FMN C17H19N4O9P + H2O  (cytosol)
   Genes: WP_055785083.1

21. R04597
   3,4-Dihydroxy-9,10-secoandrosta-1,3,5(10)-triene-9,17-dione + O2 -> 9,10-disecoandrosta-1(10),2-dien-4-oate  (cytosol)

22. MNXR76953
   9,10-disecoandrosta-1(10),2-dien-4-oate + H2O -> (2Z,4Z)-2-Hydroxyhexa-2,4-dienoic acid + 3-[(3aS,4S,7aS)-7a-Methyl-1,5-dioxo-octahydro-1H-inden-4-yl]propanoic acid  (cytosol)
   Genes: WP_055794236.1

23. R09960
   H2O + (2Z,4Z)-2-Hydroxyhexa-2,4-dienoic acid -> 4-Hydroxy-2-oxohexanoic acid + H+  (cytosol)

24. HIPA
   H+ + 3-[(3aS,4S,7aS)-7a-Methyl-1,5-dioxo-octahydro-1H-inden-4-yl]propanoic acid + Nicotinamide adenine dinucleotide - reduced -> 3-[(3aS,4S,7aS)-7a-Methyl-1-hydroxy-5-oxo-octahydro-1H-inden-4-yl]propanoic acid + Nicotinamide adenine dinucleotide  (cytosol)

25. IPDAB
   3-[(3aS,4S,7aS)-7a-Methyl-1-hydroxy-5-oxo-octahydro-1H-inden-4-yl]propanoic acid + ATP + Coenzyme A + 3 H+ -> 5-hydroxy-3-[(3aS,4S,5R,7aS)-7a-methyl-1,5-dioxo-octahydro-1H-inden-4-yl]propanoyl-CoA + AMP + Diphosphate  (cytosol)

26. MNXR87739
   5-hydroxy-3-[(3aS,4S,5R,7aS)-7a-methyl-1,5-dioxo-octahydro-1H-inden-4-yl]propanoyl-CoA + Flavin adenine dinucleotide oxidized -> Flavin adenine dinucleotide reduced + (2E)-3-[(3aS,4S,5R,7aS)-5-hydroxy-7a-methyl-1-oxo-octahydro-1H-inden-4-yl]prop-2-enoyl-CoA  (cytosol)

27. MNXR84970
   H2O + (2E)-3-[(3aS,4S,5R,7aS)-5-hydroxy-7a-methyl-1-oxo-octahydro-1H-inden-4-yl]prop-2-enoyl-CoA -> 3-[(3aS,4S,5R,7aS)-5-hydroxy-7a-methyl-1-oxo-octahydro-1H-inden-4-yl]-3-hydroxypropanoyl-CoA  (cytosol)

28. MNXR22345
   3-[(3aS,4S,5R,7aS)-5-hydroxy-7a-methyl-1-oxo-octahydro-1H-inden-4-yl]-3-hydroxypropanoyl-CoA + Nicotinamide adenine dinucleotide -> H+ + 3-[(3aS,4S,5R,7aS)-5-hydroxy-7a-methyl-1-oxo-octahydro-1H-inden-4-yl]-3-oxopropanoyl-CoA + Nicotinamide adenine dinucleotide - reduced  (cytosol)

29. HIAA
   H2O + 3-[(3aS,4S,5R,7aS)-5-hydroxy-7a-methyl-1-oxo-octahydro-1H-inden-4-yl]-3-oxopropanoyl-CoA -> Acetyl-CoA + 3-[(3aS,4S,5R,7aS)-5-hydroxy-7a-methyl-1-oxo-octahydro-1H-indene-4-carboxylate  (cytosol)

Genes: WP_055790350.1, WP_055794236.1, WP_055785083.1

Subsystem: Cholesterol degradation